C_comes_ATCC27758 (cumbof/muODE): L-tyrosine degradation IV (to 4-methylphenol)
Organism: an organism or community that the file does not name
12 reactions and 2 genes.

1. methionine aminotransferase, EC 2.6.1.1, 2.6.1.57, 2.6.1.5, 2.6.1.27
   L-Tyrosine + 4-methylthio 2-oxobutyrate <-> L-Methionine + p-hydroxyphenylpyruvate  (cytosol)
   Genes: NZ_DS499516_1_95 or NZ_DS499539_1_54

2. 2-keto-4-methylthiobutyrate transamination, EC 2.6.1.1, 2.6.1.57, 2.6.1.27
   L-Glutamate + 4-methylthio 2-oxobutyrate <-> 2-Oxoglutarate + L-Methionine  (cytosol)
   Genes: NZ_DS499516_1_95 or NZ_DS499539_1_54

3. L-Aspartate:2-oxoglutarate aminotransferase, EC 2.6.1.1, 2.6.1.57, 2.6.1.27
   2-Oxoglutarate + L-Aspartate <-> L-Glutamate + Oxaloacetate  (cytosol)
   Genes: NZ_DS499516_1_95 or NZ_DS499539_1_54

4. L-Tryptophan:2-oxoglutarate aminotransferase, EC 2.6.1.1, 2.6.1.57, 2.6.1.27
   2-Oxoglutarate + L-Tryptophan <-> L-Glutamate + Indolepyruvate  (cytosol)
   Genes: NZ_DS499516_1_95 or NZ_DS499539_1_54

5. L-Phenylalanine:2-oxoglutarate aminotransferase, EC 2.6.1.1, 2.6.1.57, 2.6.1.27
   2-Oxoglutarate + L-Phenylalanine <-> L-Glutamate + Phenylpyruvate  (cytosol)
   Genes: NZ_DS499516_1_95 or NZ_DS499539_1_54

6. L-Tyrosine:2-oxoglutarate aminotransferase, EC 2.6.1.1, 2.6.1.57, 2.6.1.27
   2-Oxoglutarate + L-Tyrosine <-> L-Glutamate + p-hydroxyphenylpyruvate  (cytosol)
   Genes: NZ_DS499516_1_95 or NZ_DS499539_1_54

7. L-Cysteine:2-oxoglutarate aminotransferase, EC 2.6.1.1, 2.6.1.57, 2.6.1.27
   2-Oxoglutarate + L-Cysteine <-> L-Glutamate + Mercaptopyruvate  (cytosol)
   Genes: NZ_DS499516_1_95 or NZ_DS499539_1_54

8. L-Cysteate:2-oxoglutarate aminotransferase, EC 2.6.1.1, 2.6.1.57, 2.6.1.27
   2-Oxoglutarate + L-Cysteate <-> L-Glutamate + 3-Sulfopyruvate  (cytosol)
   Genes: NZ_DS499516_1_95 or NZ_DS499539_1_54

9. 3-Sulfino-L-alanine:2-oxoglutarate aminotransferase, EC 2.6.1.1, 2.6.1.57, 2.6.1.27
   2-Oxoglutarate + 3-Sulfinoalanine <-> L-Glutamate + 3-Sulfinopyruvate  (cytosol)
   Genes: NZ_DS499516_1_95 or NZ_DS499539_1_54

10. 5-Hydroxy-L-tryptophan:2-oxoglutarate aminotransferase, EC 2.6.1.1, 2.6.1.57, 2.6.1.27
   2-Oxoglutarate + 5-Hydroxy-L-tryptophan <-> L-Glutamate + 5-Hydroxyindolepyruvate  (cytosol)
   Genes: NZ_DS499516_1_95 or NZ_DS499539_1_54

11. L-erythro-4-Hydroxyglutamate:2-oxoglutarate aminotransferase, EC 2.6.1.1, 2.6.1.57, 2.6.1.27
   2-Oxoglutarate + (2S,4R)-2-amino-4-hydroxypentanedioate <-> L-Glutamate + (2R)-2-hydroxy-4-oxopentanedioate  (cytosol)
   Genes: NZ_DS499516_1_95 or NZ_DS499539_1_54

12. L-arogenate:2-oxoglutarate aminotransferase, EC 2.6.1.1, 2.6.1.57, 2.6.1.27
   Oxaloacetate + Pretyrosine <-> L-Aspartate + Prephenate  (cytosol)
   Genes: NZ_DS499516_1_95 or NZ_DS499539_1_54